Pathway: Microbial metabolism in diverse environments - Corallococcus coralloides (part 1 of 2)
KEGG pathway ccx01120
Organism: Corallococcus coralloides (Prokaryotes > Bacteria > Myxococcota > Corallococcus)
Derived from the reference map by orthology, which does not show that the pathway is active here.
Class: Pathway map

Pentose phosphate pathway (Pentose phosphate cycle) (module M00004, complete in this genome)
(1) beta-D-Glucose 6-phosphate <=> D-Glucono-1,5-lactone 6-phosphate. beta-D-Glucose 6-phosphate + NADP+ <=> D-Glucono-1,5-lactone 6-phosphate + NADPH + H+ (R02736, EC 1.1.1.363, 1.1.1.49). Catalysed by glucose-6-phosphate 1-dehydrogenase: zwf (COCOR_00908). Alternatively: beta-D-Glucose 6-phosphate + NAD+ <=> D-Glucono-1,5-lactone 6-phosphate + NADH + H+ (R10907, EC 1.1.1.363). Catalysed by glucose-6-phosphate 1-dehydrogenase: zwf.
(2) D-Glucono-1,5-lactone 6-phosphate <=> 6-Phospho-D-gluconate. D-Glucono-1,5-lactone 6-phosphate + H2O <=> 6-Phospho-D-gluconate (R02035, EC 3.1.1.31). Catalysed by 6-phosphogluconolactonase: pgl (COCOR_00907).
(3) 6-Phospho-D-gluconate <=> D-Ribulose 5-phosphate. 6-Phospho-D-gluconate + NADP+ <=> D-Ribulose 5-phosphate + CO2 + NADPH + H+ (R01528, EC 1.1.1.44). Catalysed by 6-phosphogluconate dehydrogenase: gnd (COCOR_00906). Alternatively: 6-Phospho-D-gluconate + NAD+ <=> D-Ribulose 5-phosphate + CO2 + NADH + H+ (R10221, EC 1.1.1.343). Catalysed by 6-phosphogluconate dehydrogenase: gnd.
(4) D-Ribulose 5-phosphate <=> D-Xylulose 5-phosphate (R01529, EC 5.1.3.1). Catalysed by ribulose-phosphate 3-epimerase: rpe (COCOR_06911).
(5) From the product of step 3: D-Ribulose 5-phosphate <=> D-Ribose 5-phosphate. D-Ribose 5-phosphate <=> D-Ribulose 5-phosphate (R01056, EC 5.3.1.6). Catalysed by ribose 5-phosphate isomerase A: rpiA (COCOR_06641); ribose 5-phosphate isomerase B: rpiB (COCOR_02629).
(6) D-Ribose 5-phosphate + D-Xylulose 5-phosphate <=> Sedoheptulose 7-phosphate + D-Glyceraldehyde 3-phosphate. Sedoheptulose 7-phosphate + D-Glyceraldehyde 3-phosphate <=> D-Ribose 5-phosphate + D-Xylulose 5-phosphate (R01641, EC 2.2.1.1). Catalysed by transketolase: tktB (COCOR_02062), dxs1 (COCOR_02063), tkt1 (COCOR_06741), tkt (COCOR_07941).
(7) Sedoheptulose 7-phosphate + D-Glyceraldehyde 3-phosphate <=> D-Erythrose 4-phosphate + D-Fructose 6-phosphate (R08575, EC 2.2.1.2). Catalysed by transaldolase: tal (COCOR_06469), tal2 (COCOR_06742).
(8) D-Erythrose 4-phosphate + D-Xylulose 5-phosphate <=> D-Fructose 6-phosphate + D-Glyceraldehyde 3-phosphate. D-Fructose 6-phosphate + D-Glyceraldehyde 3-phosphate <=> D-Erythrose 4-phosphate + D-Xylulose 5-phosphate (R01067, EC 2.2.1.1). Catalysed by transketolase: tktB, dxs1, tkt1, tkt.
(9) D-Fructose 6-phosphate <=> alpha-D-Glucose 6-phosphate. alpha-D-Glucose 6-phosphate <=> D-Fructose 6-phosphate (R13199, EC 5.3.1.9). Catalysed by glucose-6-phosphate isomerase: pgi (COCOR_07488).
(10) alpha-D-Glucose 6-phosphate <=> beta-D-Glucose 6-phosphate (R02739, EC 5.3.1.9). Catalysed by glucose-6-phosphate isomerase: pgi.

CAM (Crassulacean acid metabolism), dark (module M00168, complete in this genome)
(1) Phosphoenolpyruvate + CO2 <=> Oxaloacetate. Orthophosphate + Oxaloacetate <=> H2O + Phosphoenolpyruvate + CO2 (R00345, EC 4.1.1.31). Catalysed by phosphoenolpyruvate carboxylase: ppc (COCOR_04769).
(2) Oxaloacetate <=> (S)-Malate. (S)-Malate + NAD+ <=> Oxaloacetate + NADH + H+ (R00342, EC 1.1.1.37). Catalysed by malate dehydrogenase: mdh (COCOR_04502).

Reductive pentose phosphate cycle (Calvin cycle) (module M00165, partly present)
(1) CO2 + D-Ribulose 1,5-bisphosphate <=> 3-Phospho-D-glycerate. Reaction R00024. No gene is listed for this step.
(2) 3-Phospho-D-glycerate <=> 3-Phospho-D-glyceroyl phosphate. ATP + 3-Phospho-D-glycerate <=> ADP + 3-Phospho-D-glyceroyl phosphate (R01512, EC 2.7.2.3). Catalysed by phosphoglycerate kinase: pgk (COCOR_05245).
(3) 3-Phospho-D-glyceroyl phosphate <=> D-Glyceraldehyde 3-phosphate. D-Glyceraldehyde 3-phosphate + Orthophosphate + NAD+ <=> 3-Phospho-D-glyceroyl phosphate + NADH + H+ (R01061, EC 1.2.1.12). Catalysed by glyceraldehyde 3-phosphate dehydrogenase (phosphorylating): gapA (COCOR_05246).
(4) D-Glyceraldehyde 3-phosphate <=> Glycerone phosphate (R01015, EC 5.3.1.1). Catalysed by triosephosphate isomerase (TIM): tpiA (COCOR_05244).
(5) D-Glyceraldehyde 3-phosphate + Glycerone phosphate <=> D-Fructose 1,6-bisphosphate. D-Fructose 1,6-bisphosphate <=> Glycerone phosphate + D-Glyceraldehyde 3-phosphate (R01068, EC 4.1.2.13). Catalysed by fructose-bisphosphate aldolase, class I: COCOR_01449; fructose-bisphosphate aldolase, class I: fba2 (COCOR_04259).
(6) D-Fructose 1,6-bisphosphate <=> D-Fructose 6-phosphate. Reaction R00762. No gene is listed for this step.
(7) D-Fructose 6-phosphate + D-Glyceraldehyde 3-phosphate <=> D-Erythrose 4-phosphate + D-Xylulose 5-phosphate. Reaction R01067 (tktB, dxs1, tkt1, tkt), as in step 8 of module M00004.
(8) D-Erythrose 4-phosphate + Glycerone phosphate <=> Sedoheptulose 1,7-bisphosphate. Sedoheptulose 1,7-bisphosphate <=> Glycerone phosphate + D-Erythrose 4-phosphate (R01829, EC 4.1.2.13). Catalysed by fructose-bisphosphate aldolase, class I: COCOR_01449; fructose-bisphosphate aldolase, class I: fba2.
(9) From the product of step 7: D-Erythrose 4-phosphate + D-Fructose 6-phosphate <=> Sedoheptulose 7-phosphate + D-Glyceraldehyde 3-phosphate. Reaction R08575 (tal, tal2), as in step 7 of module M00004.
(10) From the product of step 8: Sedoheptulose 1,7-bisphosphate <=> Sedoheptulose 7-phosphate. Reaction R01845. No gene is listed for this step.
(11) Sedoheptulose 7-phosphate + D-Glyceraldehyde 3-phosphate <=> D-Ribose 5-phosphate + D-Xylulose 5-phosphate. Reaction R01641 (tktB, dxs1, tkt1, tkt), as in step 6 of module M00004.
(12) D-Ribose 5-phosphate <=> D-Ribulose 5-phosphate. Reaction R01056 (rpiA, rpiB), as in step 5 of module M00004.
(13) From the product of step 11: D-Xylulose 5-phosphate <=> D-Ribulose 5-phosphate. Reaction R01529 (rpe), as in step 4 of module M00004.
(14) D-Ribulose 5-phosphate <=> D-Ribulose 1,5-bisphosphate. Reaction R01523. No gene is listed for this step.

Reductive citrate cycle (Arnon-Buchanan cycle) (module M00173, partly present)
(1) Acetyl-CoA <=> Pyruvate. Reaction R01196 or R10866. No gene is listed for this step.
(2) Pyruvate <=> Phosphoenolpyruvate. ATP + Pyruvate + H2O <=> AMP + Phosphoenolpyruvate + Orthophosphate (R00199, EC 2.7.9.2). Catalysed by pyruvate, water dikinase: ppsA (COCOR_06732).
(3) Phosphoenolpyruvate <=> Oxaloacetate. Reaction R00345 (ppc), as in step 1 of module M00168.
(4) Oxaloacetate <=> (S)-Malate. Reaction R00342 (mdh), as in step 2 of module M00168.
(5) (S)-Malate <=> Fumarate. (S)-Malate <=> Fumarate + H2O (R01082, EC 4.2.1.2). Catalysed by fumarate hydratase, class I: fumB (COCOR_02760); fumarate hydratase, class II: fumC (COCOR_07028).
(6) Fumarate <=> Succinate. Quinone + Succinate <=> Hydroquinone + Fumarate (R02164, EC 1.3.5.1). Catalysed by succinate dehydrogenase flavoprotein subunit: sdhA (COCOR_04501); succinate dehydrogenase iron-sulfur subunit: sdhB (COCOR_04500); succinate dehydrogenase cytochrome b subunit: sdhC (COCOR_01013).
(7) Succinate <=> Succinyl-CoA. ATP + Succinate + CoA <=> ADP + Orthophosphate + Succinyl-CoA (R00405, EC 6.2.1.5). Catalysed by succinyl-CoA synthetase alpha subunit: sucD (COCOR_04498); succinyl-CoA synthetase beta subunit: sucC (COCOR_04499).
(8) Succinyl-CoA <=> 2-Oxoglutarate. Reaction R01197. No gene is listed for this step.
(9) 2-Oxoglutarate <=> Isocitrate. Isocitrate + NADP+ <=> 2-Oxoglutarate + CO2 + NADPH + H+ (R00267, EC 1.1.1.42). Catalysed by isocitrate dehydrogenase: icd (COCOR_04503).
(10) Isocitrate <=> cis-Aconitate. Isocitrate <=> cis-Aconitate + H2O (R01900, EC 4.2.1.3). Catalysed by aconitate hydratase: acnA (COCOR_01253).
(11) cis-Aconitate <=> Citrate. Citrate <=> cis-Aconitate + H2O (R01325, EC 4.2.1.3). Catalysed by aconitate hydratase: acnA.
(12) Citrate <=> (3S)-Citryl-CoA. Reaction R01322. No gene is listed for this step.
(13) (3S)-Citryl-CoA <=> Oxaloacetate + Acetyl-CoA. Reaction R00354. No gene is listed for this step.

Formaldehyde assimilation, serine pathway (module M00346, partly present)
(1) Glycine <=> L-Serine. 5,10-Methylenetetrahydrofolate + Glycine + H2O <=> Tetrahydrofolate + L-Serine (R00945, EC 2.1.2.1). Catalysed by glycine hydroxymethyltransferase: glyA (COCOR_02630).
(2) L-Serine <=> Hydroxypyruvate. L-Serine + Glyoxylate <=> Hydroxypyruvate + Glycine (R00588, EC 2.6.1.45). Catalysed by alanine-glyoxylate transaminase / serine-glyoxylate transaminase / serine-pyruvate transaminase: COCOR_07788.
(3) Hydroxypyruvate <=> D-Glycerate. Reaction R01388. No gene is listed for this step.
(4) D-Glycerate <=> 2-Phospho-D-glycerate. D-Glycerate + ATP <=> 2-Phospho-D-glycerate + ADP (R08572, EC 2.7.1.165). Catalysed by glycerate 2-kinase: glxK (COCOR_06066).
(5) 2-Phospho-D-glycerate <=> Phosphoenolpyruvate. 2-Phospho-D-glycerate <=> Phosphoenolpyruvate + H2O (R00658, EC 4.2.1.11). Catalysed by enolase 1/2/3: eno (COCOR_03326).
(6) Phosphoenolpyruvate <=> Oxaloacetate. Reaction R00345 (ppc), as in step 1 of module M00168.
(7) Oxaloacetate <=> (S)-Malate. Reaction R00342 (mdh), as in step 2 of module M00168.
(8) (S)-Malate <=> L-Malyl-CoA. Reaction R01256. No gene is listed for this step.
(9) L-Malyl-CoA <=> Glyoxylate. Reaction R00473. No gene is listed for this step.
(10) Glyoxylate <=> Glycine. Reaction R00588 (COCOR_07788), as in step 2 of module M00346.

Further reactions
* Acetyl-CoA <=> Malonyl-CoA. ATP + Acetyl-CoA + HCO3- <=> ADP + Orthophosphate + Malonyl-CoA (R00742, EC 6.4.1.2). Catalysed by acetyl-CoA carboxylase, biotin carboxylase subunit: pccA (COCOR_01072), accC (COCOR_06086), accC2 (COCOR_06267); acetyl-CoA carboxylase carboxyl transferase subunit alpha: accA (COCOR_03903); acetyl-CoA carboxylase carboxyl transferase subunit beta: accD (COCOR_05333); acetyl-CoA carboxylase biotin carboxyl carrier protein: COCOR_06085, accB1 (COCOR_06268).
* 3-Hydroxypropionyl-CoA <=> Propenoyl-CoA. 3-Hydroxypropionyl-CoA <=> Propenoyl-CoA + H2O (R03045, EC 4.2.1.17). Catalysed by 3-hydroxyacyl-CoA dehydrogenase / enoyl-CoA hydratase / 3-hydroxybutyryl-CoA epimerase: fadJ1 (COCOR_02168), fadJ (COCOR_02198).
* Propenoyl-CoA <=> Propanoyl-CoA. Propanoyl-CoA + NADP+ <=> Propenoyl-CoA + NADPH + H+ (R00919, EC 1.3.1.84). Catalysed by acryloyl-coenzyme A reductase: adhP (COCOR_03605).
* Propanoyl-CoA <=> (S)-Methylmalonyl-CoA. ATP + Propanoyl-CoA + HCO3- <=> ADP + Orthophosphate + (S)-Methylmalonyl-CoA (R01859, EC 6.4.1.3). Catalysed by propionyl-CoA carboxylase beta subunit: pccB (COCOR_01074).
* (R)-Methylmalonyl-CoA <=> Succinyl-CoA (R00833, EC 5.4.99.2). Catalysed by methylmalonyl-CoA mutase: mutA (COCOR_06683), mutB (COCOR_06684).
* Crotonoyl-CoA <=> (S)-3-Hydroxybutanoyl-CoA. (S)-3-Hydroxybutanoyl-CoA <=> Crotonoyl-CoA + H2O (R03026, EC 4.2.1.17). Catalysed by 3-hydroxyacyl-CoA dehydrogenase / enoyl-CoA hydratase / 3-hydroxybutyryl-CoA epimerase: fadJ1, fadJ.
* (S)-3-Hydroxybutanoyl-CoA <=> Acetoacetyl-CoA. (S)-3-Hydroxybutanoyl-CoA + NAD+ <=> Acetoacetyl-CoA + NADH + H+ (R01975, EC 1.1.1.35). Catalysed by 3-hydroxyacyl-CoA dehydrogenase / enoyl-CoA hydratase / 3-hydroxybutyryl-CoA epimerase: fadJ1, fadJ; 3-hydroxyacyl-CoA dehydrogenase: fadN (COCOR_02362).
* Acetoacetyl-CoA <=> Acetyl-CoA. 2 Acetyl-CoA <=> CoA + Acetoacetyl-CoA (R00238, EC 2.3.1.16, 2.3.1.9). Catalysed by acetyl-CoA C-acetyltransferase: fadA (COCOR_01714), fadA1 (COCOR_02169), pcaF (COCOR_04192), COCOR_06717; acetyl-CoA acyltransferase: fadI (COCOR_02197), fadA2 (COCOR_02363).
* 2-Hydroxymuconate semialdehyde <=> 2-Hydroxymuconate. 2-Hydroxymuconate semialdehyde + NAD+ + H2O <=> 2-Hydroxymuconate + NADH + H+ (R02762, EC 1.2.1.85). Catalysed by aminomuconate-semialdehyde/2-hydroxymuconate-6-semialdehyde dehydrogenase: amnC (COCOR_00871).
* 2-Hydroxymuconate <=> gamma-Oxalocrotonate (R03966, EC 5.3.2.6). Catalysed by 4-oxalocrotonate tautomerase: ydcE (COCOR_03577).
* gamma-Oxalocrotonate <=> 2-Hydroxy-2,4-pentadienoate. gamma-Oxalocrotonate <=> 2-Hydroxy-2,4-pentadienoate + CO2 (R02602, EC 4.1.1.77). Catalysed by 2-oxo-3-hexenedioate decarboxylase: dmpH (COCOR_00872).
* 2-Hydroxy-5-methyl-cis,cis-muconic semialdehyde <=> 2-Hydroxy-5-methyl-cis,cis-muconate. 2-Hydroxy-5-methyl-cis,cis-muconic semialdehyde + NAD+ + H2O <=> 2-Hydroxy-5-methyl-cis,cis-muconate + NADH + H+ (R05353, EC 1.2.1.85). Catalysed by aminomuconate-semialdehyde/2-hydroxymuconate-6-semialdehyde dehydrogenase: amnC.
* 2-Hydroxy-5-methyl-cis,cis-muconate <=> 2-Oxo-5-methyl-cis-muconate (R05389, EC 5.3.2.6). Catalysed by 4-oxalocrotonate tautomerase: ydcE.
* 2-Oxo-5-methyl-cis-muconate <=> 2-Hydroxy-cis-hex-2,4-dienoate. 2-Oxo-5-methyl-cis-muconate <=> 2-Hydroxy-cis-hex-2,4-dienoate + CO2 (R05374, EC 4.1.1.77). Catalysed by 2-oxo-3-hexenedioate decarboxylase: dmpH.
* Oxaloacetate + Acetyl-CoA <=> Citrate. Citrate + CoA <=> Acetyl-CoA + H2O + Oxaloacetate (R00351, EC 2.3.3.1). Catalysed by citrate synthase: gltA (COCOR_04524), citZ1 (COCOR_05901), citZ (COCOR_07598).
* Isocitrate <=> Oxalosuccinate. Isocitrate + NADP+ <=> Oxalosuccinate + NADPH + H+ (R01899, EC 1.1.1.42). Catalysed by isocitrate dehydrogenase: icd.
* Oxalosuccinate <=> 2-Oxoglutarate. Oxalosuccinate <=> 2-Oxoglutarate + CO2 (R00268, EC 1.1.1.42). Catalysed by isocitrate dehydrogenase: icd.
* 2-Oxoglutarate <=> L-Glutamate. L-Glutamate + NADP+ + H2O <=> 2-Oxoglutarate + Ammonia + NADPH + H+ (R00248, EC 1.4.1.13, 1.4.1.3). Catalysed by glutamate dehydrogenase (NAD(P)+): gdhA1 (COCOR_03572), gdhA (COCOR_06398); glutamate synthase (NADPH) large chain: gltB1 (COCOR_00944); glutamate synthase (NADPH) small chain: gltB (COCOR_00943).
* 5-Oxopentanoate <=> Glutarate. 5-Oxopentanoate + NAD+ + H2O <=> Glutarate + NADH + H+ (R02401, EC 1.2.1.20). Catalysed by succinate-semialdehyde dehydrogenase / glutarate-semialdehyde dehydrogenase: gabD1 (COCOR_00520).
* Glutaryl-CoA <=> Crotonoyl-CoA. Glutaryl-CoA + Electron-transferring flavoprotein <=> Crotonoyl-CoA + Reduced electron-transferring flavoprotein + CO2 (R02488, EC 1.3.8.6). Catalysed by glutaryl-CoA dehydrogenase: bcd (COCOR_01318).
* L-Lysine <=> D-Lysine (R00460, EC 5.1.1.10). Catalysed by amino-acid racemase: ygeA (COCOR_03243).
* trans-Cinnamate <=> cis-3-(3-Carboxyethenyl)-3,5-cyclohexadiene-1,2-diol. trans-Cinnamate + Oxygen + NADH + H+ <=> cis-3-(3-Carboxyethenyl)-3,5-cyclohexadiene-1,2-diol + NAD+ (R06783, EC 1.14.12.19). Catalysed by 3-phenylpropionate/trans-cinnamate dioxygenase ferredoxin component: hcaC (COCOR_05289).
* trans-3-Hydroxycinnamate <=> trans-2,3-Dihydroxycinnamate. trans-3-Hydroxycinnamate + Oxygen + NADH + H+ <=> trans-2,3-Dihydroxycinnamate + H2O + NAD+ (R06787, EC 1.14.13.127). Catalysed by 3-(3-hydroxy-phenyl)propionate hydroxylase: mhpA (COCOR_04507).
* 4-Methylbenzyl alcohol <=> p-Tolualdehyde. 4-Methylbenzyl alcohol + NAD+ <=> p-Tolualdehyde + NADH + H+ (R05282, EC 1.1.1.90). Catalysed by aryl-alcohol dehydrogenase: xylB (COCOR_06988).
* 2-Methylbenzyl alcohol <=> 2-Methylbenzaldehyde. 2-Methylbenzyl alcohol + NAD+ <=> 2-Methylbenzaldehyde + NADH + H+ (R05348, EC 1.1.1.90). Catalysed by aryl-alcohol dehydrogenase: xylB.
* 3-Methylbenzyl alcohol <=> 3-Methylbenzaldehyde. 3-Methylbenzyl alcohol + NAD+ <=> 3-Methylbenzaldehyde + NADH + H+ (R05347, EC 1.1.1.90). Catalysed by aryl-alcohol dehydrogenase: xylB.
* 5-Carboxy-2-pentenoyl-CoA <=> (3S)-3-Hydroxyadipyl-CoA. 5-Carboxy-2-pentenoyl-CoA + H2O <=> (3S)-3-Hydroxyadipyl-CoA (R06942, EC 4.2.1.17). Catalysed by 3-hydroxyacyl-CoA dehydrogenase / enoyl-CoA hydratase / 3-hydroxybutyryl-CoA epimerase: fadJ1, fadJ.
* (3S)-3-Hydroxyadipyl-CoA <=> 3-Oxoadipyl-CoA. (3S)-3-Hydroxyadipyl-CoA + NAD+ <=> 3-Oxoadipyl-CoA + NADH + H+ (R06941, EC 1.1.1.157, 1.1.1.35). Catalysed by 3-hydroxybutyryl-CoA dehydrogenase: mmgB (COCOR_04185), hbd (COCOR_06806); 3-hydroxyacyl-CoA dehydrogenase / enoyl-CoA hydratase / 3-hydroxybutyryl-CoA epimerase: fadJ1, fadJ.
* 3-Oxoadipyl-CoA <=> Succinyl-CoA. Succinyl-CoA + Acetyl-CoA <=> CoA + 3-Oxoadipyl-CoA (R00829, EC 2.3.1.16). Catalysed by acetyl-CoA acyltransferase: fadI, fadA2.
* Acetate <=> Acetyl phosphate. ATP + Acetate <=> ADP + Acetyl phosphate (R00315, EC 2.7.2.1). Catalysed by acetate kinase: ackA (COCOR_05153).
* Acetate <=> Acetyl-CoA. ATP + Acetate + CoA <=> AMP + Diphosphate + Acetyl-CoA (R00235, EC 6.2.1.1). Catalysed by acetyl-CoA synthetase: ytcI (COCOR_00905), acsA (COCOR_05520), acsA1 (COCOR_06380).
* Formate + Tetrahydrofolate <=> 10-Formyltetrahydrofolate. Tetrahydrofolate + Formate + ATP <=> ADP + Orthophosphate + 10-Formyltetrahydrofolate (R00943, EC 6.3.4.3). Catalysed by formate--tetrahydrofolate ligase: fhs (COCOR_07856).
* 10-Formyltetrahydrofolate <=> 5,10-Methenyltetrahydrofolate. 5,10-Methenyltetrahydrofolate + H2O <=> 10-Formyltetrahydrofolate + H+ (R01655, EC 3.5.4.9). Catalysed by methylenetetrahydrofolate dehydrogenase (NADP+) / methenyltetrahydrofolate cyclohydrolase: folD (COCOR_05017).
* 5,10-Methenyltetrahydrofolate <=> 5,10-Methylenetetrahydrofolate. 5,10-Methylenetetrahydrofolate + NADP+ <=> 5,10-Methenyltetrahydrofolate + NADPH (R01220, EC 1.5.1.5). Catalysed by methylenetetrahydrofolate dehydrogenase (NADP+) / methenyltetrahydrofolate cyclohydrolase: folD.
* 5,10-Methylenetetrahydrofolate <=> 5-Methyltetrahydrofolate. 5-Methyltetrahydrofolate + NAD+ <=> 5,10-Methylenetetrahydrofolate + NADH + H+ (R07168, EC 1.5.1.54). Catalysed by methylenetetrahydrofolate reductase (NADH): metF (COCOR_05004).
* Nicotinate <=> 6-Hydroxynicotinate. Nicotinate + H2O + 2 Ferricytochrome <=> 6-Hydroxynicotinate + 2 Ferrocytochrome + 2 H+ (R09473, EC 1.17.2.1). Catalysed by nicotinate dehydrogenase subunit A: iorA2 (COCOR_06361); nicotinate dehydrogenase subunit B: iorB2 (COCOR_06362).
* (2R)-3-Sulfolactate <=> 3-Sulfopyruvate. (2R)-3-Sulfolactate + NAD+ <=> 3-Sulfopyruvate + NADH + H+ (R07136, EC 1.1.1.37). Catalysed by malate dehydrogenase: mdh.
* L-Aspartate <=> 4-Phospho-L-aspartate. ATP + L-Aspartate <=> ADP + 4-Phospho-L-aspartate (R00480, EC 2.7.2.4). Catalysed by aspartate kinase: ask (COCOR_02555), lysC (COCOR_04658); bifunctional aspartokinase / homoserine dehydrogenase 1: thrA (COCOR_00009), thrA1 (COCOR_06423).
* 4-Phospho-L-aspartate <=> L-Aspartate 4-semialdehyde. L-Aspartate 4-semialdehyde + Orthophosphate + NADP+ <=> 4-Phospho-L-aspartate + NADPH + H+ (R02291, EC 1.2.1.11). Catalysed by aspartate-semialdehyde dehydrogenase: asd (COCOR_04993), asd1 (COCOR_05530).
* Cyclohexane-1-carboxylate <=> Cyclohexane-1-carbonyl-CoA. Cyclohexane-1-carboxylate + CoA + ATP <=> Cyclohexane-1-carbonyl-CoA + AMP + Diphosphate (R05620, EC 6.2.1.-). Catalysed by cyclohexanecarboxylate-CoA ligase: fadK (COCOR_02061).
* 3-Oxopropanoate <=> Acetyl-CoA. 3-Oxopropanoate + CoA + NAD+ <=> Acetyl-CoA + CO2 + NADH + H+ (R00705, EC 1.2.1.18, 1.2.1.27). Catalysed by malonate-semialdehyde dehydrogenase (acetylating) / methylmalonate-semialdehyde dehydrogenase: mmsA (COCOR_00098).
* 3-Oxopropanoate <=> Acetyl-CoA. 3-Oxopropanoate + CoA + NADP+ <=> Acetyl-CoA + CO2 + NADPH + H+ (R00706, EC 1.2.1.18). Catalysed by malonate-semialdehyde dehydrogenase (acetylating) / methylmalonate-semialdehyde dehydrogenase: mmsA.
* D-Fructose 6-phosphate <=> D-Fructose 1,6-bisphosphate. ATP + D-Fructose 6-phosphate <=> ADP + D-Fructose 1,6-bisphosphate (R00756, EC 2.7.1.11). Catalysed by 6-phosphofructokinase 1: pfkA1 (COCOR_03924), pfkA (COCOR_06991).
* Sulfate <=> Adenylyl sulfate. ATP + Sulfate <=> Diphosphate + Adenylyl sulfate (R00529, EC 2.7.7.4). Catalysed by sulfate adenylyltransferase subunit 1: cysN (COCOR_04628); sulfate adenylyltransferase subunit 2: cysD (COCOR_04629).
* Adenylyl sulfate <=> 3'-Phosphoadenylyl sulfate. ATP + Adenylyl sulfate <=> ADP + 3'-Phosphoadenylyl sulfate (R00509, EC 2.7.1.25). Catalysed by adenylylsulfate kinase: cysC1 (COCOR_03886), cysC (COCOR_04627).
* 2-Oxo-2,3-dihydrofuran-5-acetate <=> 3-Oxoadipate. 2-Oxo-2,3-dihydrofuran-5-acetate + H2O <=> 3-Oxoadipate (R02991, EC 3.1.1.24). Catalysed by 3-oxoadipate enol-lactonase: rutD (COCOR_00168), rutD1 (COCOR_01416), catD (COCOR_03945).
* Benzyl alcohol <=> Benzaldehyde. Benzyl alcohol + NAD+ <=> Benzaldehyde + NADH + H+ (R01763, EC 1.1.1.90). Catalysed by aryl-alcohol dehydrogenase: xylB.
* Nitrite <=> Ammonia. Ammonia + 2 H2O + 6 Ferricytochrome c <=> Nitrite + 6 Ferrocytochrome c + 6 H+ (R05712, EC 1.7.2.2). Catalysed by nitrite reductase (cytochrome c-552): nrfA (COCOR_07372); cytochrome c nitrite reductase small subunit: nrfH (COCOR_07373).
* (Z)-But-2-ene-1,2,3-tricarboxylate <=> (2S,3R)-3-Hydroxybutane-1,2,3-tricarboxylate. (2S,3R)-3-Hydroxybutane-1,2,3-tricarboxylate <=> (Z)-But-2-ene-1,2,3-tricarboxylate + H2O (R04425, EC 4.2.1.99). Catalysed by aconitate hydratase A / 2-methylisocitrate dehydratase: acnA.
* Acetaldehyde <=> Acetate. Acetaldehyde + NAD+ + H2O <=> Acetate + NADH + H+ (R00710, EC 1.2.1.3). Catalysed by aldehyde dehydrogenase (NAD+): alkH (COCOR_00535), alkH1 (COCOR_00536), ywdH (COCOR_02167), dhaS (COCOR_06121); alcohol / (R,R)-butanediol / aldehyde dehydrogenase: adh (COCOR_06735).
* Acetaldehyde <=> Acetate. Acetaldehyde + NADP+ + H2O <=> Acetate + NADPH + H+ (R00711, EC 1.2.1.-). Catalysed by aldehyde dehydrogenase: aldB (COCOR_00596).
* Glycolate <=> Glyoxylate. Glycolate + Oxygen <=> Glyoxylate + Hydrogen peroxide (R00475, EC 1.1.3.15). Catalysed by glycolate dehydrogenase FAD-linked subunit: glcD1 (COCOR_03497), glcD (COCOR_05120).
* Glycolate <=> Glyoxylate. Glycolate + Acceptor <=> Glyoxylate + Reduced acceptor (R00476, EC 1.1.99.14). Catalysed by glycolate dehydrogenase FAD-linked subunit: glcD1, glcD.
* Fumarate + Acetoacetate <=> 4-Fumarylacetoacetate. Acetoacetate + Fumarate <=> 4-Fumarylacetoacetate + H2O (R01364, EC 3.7.1.2). Catalysed by fumarylacetoacetate (FAA) hydrolase: COCOR_05919, COCOR_06965.
* (S)-Malate <=> Glyoxylate. (S)-Malate + CoA <=> Acetyl-CoA + H2O + Glyoxylate (R00472, EC 2.3.3.9). Catalysed by malate synthase: aceB (COCOR_07034).
* Pyruvate <=> Phosphoenolpyruvate. ATP + Pyruvate <=> ADP + Phosphoenolpyruvate (R00200, EC 2.7.1.40). Catalysed by pyruvate kinase: pyk1 (COCOR_04528), pyk (COCOR_06913).
* Pyruvate <=> Acetyl-CoA. Pyruvate + CoA + NAD+ <=> Acetyl-CoA + CO2 + NADH + H+ (R00209, EC 1.2.1.104). Catalysed by pyruvate dehydrogenase E1 component subunit alpha: pdhA (COCOR_05378); pyruvate dehydrogenase E1 component subunit beta: pdhB (COCOR_05377); dihydrolipoyl dehydrogenase: lpdA (COCOR_03717); pyruvate dehydrogenase E2 component (dihydrolipoyllysine-residue acetyltransferase): pdhC1 (COCOR_03727), pdhC (COCOR_05376).
* Succinate semialdehyde <=> Succinate. Succinate semialdehyde + NAD+ + H2O <=> Succinate + NADH + H+ (R00713, EC 1.2.1.16). Catalysed by succinate-semialdehyde dehydrogenase / glutarate-semialdehyde dehydrogenase: gabD1.
* Succinate semialdehyde <=> Succinate. Succinate semialdehyde + NADP+ + H2O <=> Succinate + NADPH + H+ (R00714, EC 1.2.1.16, 1.2.1.79). Catalysed by succinate-semialdehyde dehydrogenase / glutarate-semialdehyde dehydrogenase: gabD1.
* (S)-3-Hydroxybutanoyl-CoA <=> Acetoacetyl-CoA. (S)-3-Hydroxybutanoyl-CoA + NADP+ <=> Acetoacetyl-CoA + NADPH + H+ (R01976, EC 1.1.1.157). Catalysed by 3-hydroxybutyryl-CoA dehydrogenase: mmgB, hbd.
* Oxaloacetate <=> Phosphoenolpyruvate. GTP + Oxaloacetate <=> GDP + Phosphoenolpyruvate + CO2 (R00431, EC 4.1.1.32). Catalysed by phosphoenolpyruvate carboxykinase (GTP): pckG (COCOR_01172).
* Oxaloacetate <=> Phosphoenolpyruvate. ITP + Oxaloacetate <=> IDP + Phosphoenolpyruvate + CO2 (R00726, EC 4.1.1.32). Catalysed by phosphoenolpyruvate carboxykinase (GTP): pckG.
* L-Glutamate <=> L-Glutamine. 2 L-Glutamate + NADP+ <=> L-Glutamine + 2-Oxoglutarate + NADPH + H+ (R00114, EC 1.4.1.13). Catalysed by glutamate synthase (NADPH) large chain: gltB1; glutamate synthase (NADPH) small chain: gltB.
* L-Glutamate <=> 2-Oxoglutarate. L-Glutamate + NAD+ + H2O <=> 2-Oxoglutarate + Ammonia + NADH + H+ (R00243, EC 1.4.1.3). Catalysed by glutamate dehydrogenase (NAD(P)+): gdhA1, gdhA.
* 2-Oxoglutarate <=> Succinyl-CoA. 2-Oxoglutarate + CoA + NAD+ <=> Succinyl-CoA + CO2 + NADH + H+ (R08549, EC 1.2.1.105). Catalysed by 2-oxoglutarate dehydrogenase E1 component: sucA (COCOR_06569); dihydrolipoyl dehydrogenase: lpdA; 2-oxoglutarate dehydrogenase E2 component (dihydrolipoamide succinyltransferase): sucB (COCOR_06570).
* L-Glutamate <=> L-Glutamyl-tRNA(Glu). tRNA(Glu) + L-Glutamate + ATP <=> L-Glutamyl-tRNA(Glu) + Diphosphate + AMP (R05578, EC 6.1.1.17). Catalysed by glutamyl-tRNA synthetase: gltX1 (COCOR_01180), gltX (COCOR_05367).
* L-Glutamyl-tRNA(Glu) <=> (S)-4-Amino-5-oxopentanoate. L-Glutamyl-tRNA(Glu) + NADPH + H+ <=> (S)-4-Amino-5-oxopentanoate + tRNA(Glu) + NADP+ (R04109, EC 1.2.1.70). Catalysed by glutamyl-tRNA reductase: hemA (COCOR_05390).
* (S)-4-Amino-5-oxopentanoate <=> 5-Aminolevulinate. 5-Aminolevulinate <=> (S)-4-Amino-5-oxopentanoate (R02272, EC 5.4.3.8). Catalysed by glutamate-1-semialdehyde 2,1-aminomutase: hemL1 (COCOR_00673), hemL (COCOR_07616).
* 5-Aminolevulinate <=> Porphobilinogen. 2 5-Aminolevulinate <=> Porphobilinogen + 2 H2O (R00036, EC 4.2.1.24). Catalysed by porphobilinogen synthase: hemB (COCOR_03849).
* Porphobilinogen <=> Hydroxymethylbilane. 4 Porphobilinogen + H2O <=> Hydroxymethylbilane + 4 Ammonia (R00084, EC 2.5.1.61). Catalysed by hydroxymethylbilane synthase: hemC (COCOR_05389).
* Hydroxymethylbilane <=> Uroporphyrinogen III. Hydroxymethylbilane <=> Uroporphyrinogen III + H2O (R03165, EC 4.2.1.75). Catalysed by uroporphyrinogen-III synthase: hemD (COCOR_05388).
* Isocitrate <=> Glyoxylate. Isocitrate <=> Succinate + Glyoxylate (R00479, EC 4.1.3.1). Catalysed by isocitrate/methylisocitrate lyase: aceA (COCOR_07035).
* Isocitrate <=> 2-Oxoglutarate. Isocitrate + NAD+ <=> 2-Oxoglutarate + CO2 + NADH + H+ (R00709, EC 1.1.1.41). Catalysed by isocitrate dehydrogenase (NAD+): leuB2 (COCOR_06955).
* 3-Phospho-D-glycerate <=> 3-Phosphonooxypyruvate. 3-Phospho-D-glycerate + NAD+ <=> 3-Phosphonooxypyruvate + NADH + H+ (R01513, EC 1.1.1.95). Catalysed by D-3-phosphoglycerate dehydrogenase / 2-oxoglutarate reductase: serA (COCOR_06971).
* D-Glyceraldehyde 3-phosphate <=> 3-Phospho-D-glycerate. D-Glyceraldehyde 3-phosphate + NADP+ + H2O <=> 3-Phospho-D-glycerate + NADPH + H+ (R01058, EC 1.2.1.9). Catalysed by glyceraldehyde-3-phosphate dehydrogenase (NADP+): gapN (COCOR_01407).
